# Carbon fixation in photosynthetic organisms - Aliarcobacter butzleri ED-1
KEGG pathway abt00710
Organism: Aliarcobacter butzleri ED-1 (Prokaryotes > Bacteria > Campylobacterota > Aliarcobacter)
Projected from a reference pathway through KEGG orthologs, so not all of it need apply to this organism.
Class: Metabolism > Energy metabolism

Reductive pentose phosphate cycle (Calvin cycle) (module M00165, partly present):
(1) CO2 + D-Ribulose 1,5-bisphosphate => 3-Phospho-D-glycerate. Reaction R00024. No gene is listed for this step.
(2) 3-Phospho-D-glycerate => 3-Phospho-D-glyceroyl phosphate. ATP + 3-Phospho-D-glycerate <=> ADP + 3-Phospho-D-glyceroyl phosphate (R01512, EC 2.7.2.3). Catalysed by phosphoglycerate kinase: ABED_1928.
(3) 3-Phospho-D-glyceroyl phosphate => D-Glyceraldehyde 3-phosphate. D-Glyceraldehyde 3-phosphate + Orthophosphate + NAD+ <=> 3-Phospho-D-glyceroyl phosphate + NADH + H+ (R01061, EC 1.2.1.12). Catalysed by glyceraldehyde 3-phosphate dehydrogenase (phosphorylating): ABED_0132, ABED_1927.
(4) D-Glyceraldehyde 3-phosphate <=> Glycerone phosphate (R01015, EC 5.3.1.1). Catalysed by triosephosphate isomerase (TIM): ABED_1929.
(5) D-Glyceraldehyde 3-phosphate + Glycerone phosphate => D-Fructose 1,6-bisphosphate. D-Fructose 1,6-bisphosphate <=> Glycerone phosphate + D-Glyceraldehyde 3-phosphate (R01068, EC 4.1.2.13). Catalysed by fructose-bisphosphate aldolase, class II: ABED_0352.
(6) D-Fructose 1,6-bisphosphate => D-Fructose 6-phosphate. D-Fructose 1,6-bisphosphate + H2O <=> D-Fructose 6-phosphate + Orthophosphate (R00762, EC 3.1.3.11). Catalysed by fructose-1,6-bisphosphatase I: ABED_1141.
(7) D-Fructose 6-phosphate + D-Glyceraldehyde 3-phosphate <=> D-Erythrose 4-phosphate + D-Xylulose 5-phosphate (R01067, EC 2.2.1.1). Catalysed by transketolase: ABED_0167.
(8) D-Erythrose 4-phosphate + Glycerone phosphate => Sedoheptulose 1,7-bisphosphate. Sedoheptulose 1,7-bisphosphate <=> Glycerone phosphate + D-Erythrose 4-phosphate (R01829, EC 4.1.2.13). Catalysed by fructose-bisphosphate aldolase, class II: ABED_0352.
(9) From the product of step 7: D-Erythrose 4-phosphate + D-Fructose 6-phosphate => Sedoheptulose 7-phosphate + D-Glyceraldehyde 3-phosphate. Sedoheptulose 7-phosphate + D-Glyceraldehyde 3-phosphate <=> D-Erythrose 4-phosphate + D-Fructose 6-phosphate (R08575, EC 2.2.1.2). Catalysed by transaldolase: ABED_0207.
(10) From the product of step 8: Sedoheptulose 1,7-bisphosphate => Sedoheptulose 7-phosphate. Reaction R01845. No gene is listed for this step.
(11) Sedoheptulose 7-phosphate + D-Glyceraldehyde 3-phosphate <=> D-Ribose 5-phosphate + D-Xylulose 5-phosphate (R01641, EC 2.2.1.1). Catalysed by transketolase: ABED_0167.
(12) D-Ribose 5-phosphate <=> D-Ribulose 5-phosphate (R01056, EC 5.3.1.6). Catalysed by ribose 5-phosphate isomerase B: ABED_0592.
(13) From the product of step 11: D-Xylulose 5-phosphate => D-Ribulose 5-phosphate. D-Ribulose 5-phosphate <=> D-Xylulose 5-phosphate (R01529, EC 5.1.3.1). Catalysed by ribulose-phosphate 3-epimerase: ABED_0783.
(14) D-Ribulose 5-phosphate => D-Ribulose 1,5-bisphosphate. Reaction R01523. No gene is listed for this step.

Further reactions:
* Oxaloacetate => (S)-Malate. (S)-Malate + NAD+ <=> Oxaloacetate + NADH + H+ (R00342, EC 1.1.1.37). Catalysed by malate dehydrogenase: ABED_1228.
* Oxaloacetate => Phosphoenolpyruvate. ATP + Oxaloacetate <=> ADP + Phosphoenolpyruvate + CO2 (R00341, EC 4.1.1.49). Catalysed by phosphoenolpyruvate carboxykinase (ATP): ABED_1148.
* (S)-Malate <=> Pyruvate + CO2. (S)-Malate + NADP+ <=> Pyruvate + CO2 + NADPH + H+ (R00216, EC 1.1.1.40). Catalysed by malate dehydrogenase (oxaloacetate-decarboxylating)(NADP+): ABED_1025.
